Fatty acid elongation in an organism or community that the file does not name
Subsystem of iPN730 (itsamit/Lachancea-kluyveri), a genome-scale metabolic model of an organism or community that the file does not name. It holds 13 reactions and 3 genes.
The model file names no subsystems; reactions are grouped by the subsystem or pathway that their identifiers have in BiGG, VMH, KEGG or MetaCyc, so a group may be only a fragment of its pathway.

reaction | equation | compartment | EC | gene rule | PMID
acetyl CoA C acetyltransferase octanoyl CoA peroxisomal | 3 Oxodecanoyl CoA + CoA → Acetyl_CoA + Octanoyl_CoA | peroxisome | 2.3.1.16 | PCCGCIGL_04444 | -
acetyl CoA acyltransferase tetradecanoyl CoA peroxisomal | 3 Oxopalmitoyl CoA + CoA → Acetyl_CoA + Myristoyl_CoA | peroxisome | 2.3.1.155, 2.3.1.16 | PCCGCIGL_04444 | -
acetyl CoA C acyltransferase decanoyl CoA peroxisomal | 3 Oxododecanoyl CoA + CoA → Acetyl_CoA + Decanoyl_CoA | peroxisome | 2.3.1.16 | PCCGCIGL_04444 | -
acetyl CoA C acetyltransferase dodecanoyl peroxisomal | 3 Oxotetradecanoyl CoA + CoA → Acetyl_CoA + Lauroyl_CoA | peroxisome | 2.3.1.16 | PCCGCIGL_04444 | -
peroxisomal acyl CoA thioesterase | H2O + Palmitoyl_CoA → CoA + H plus + Palmitate | peroxisome | 3.1.2.2, 3.1.2.22 | PCCGCIGL_06376 | -
3 hydroxyacyl CoA dehydrogenase 3 oxohexadecanoyl CoA peroxisomal | 3 Oxopalmitoyl CoA + H plus + NADH ⇌ S 3 Hydroxyhexadecanoyl CoA + NAD | peroxisome | 1.1.1.211, 1.1.1.35 | PCCGCIGL_00576 | -
3 hydroxyacyl CoA dehydratase 3 hydroxyhexadecanoyl CoA peroxisomal | S 3 Hydroxyhexadecanoyl CoA ⇌ H2O + 2E Hexadecenoyl CoA | peroxisome | 4.2.1.17, 4.2.1.74 | PCCGCIGL_00576 | -
3 hydroxyacyl CoA dehydrogenase 3 oxodecanoyl CoA peroxisomal | 3 Oxododecanoyl CoA + H plus + NADH ⇌ S 3 Hydroxydodecanoyl CoA + NAD | peroxisome | 1.1.1.211, 1.1.1.35 | PCCGCIGL_00576 | -
3 hydroxyacyl CoA dehydratase 3 hydroxydodecanoyl CoA peroxisomal | S 3 Hydroxydodecanoyl CoA ⇌ H2O + 2E Dodecenoyl CoA | peroxisome | 4.2.1.17, 4.2.1.74 | PCCGCIGL_00576 | -
3 Hydroxyacyl CoA dehydrogenase 3 oxotetradecanoyl CoA peroxisomal | 3 Oxotetradecanoyl CoA + H plus + NADH ⇌ S 3 Hydroxytetradecanoyl CoA + NAD | peroxisome | 1.1.1.211, 1.1.1.35 | PCCGCIGL_00576 | -
3 hydroxyacyl CoA dehydratase 3 hydroxytetradecanoyl CoA peroxisomal | S 3 Hydroxytetradecanoyl CoA ⇌ H2O + 2E Tetradecenoyl CoA | peroxisome | 4.2.1.17, 4.2.1.74 | PCCGCIGL_00576 | -
3 hydroxyacyl CoA dehydrogenase 3 oxodecanoyl CoA peroxisomal | 3 Oxodecanoyl CoA + H plus + NADH ⇌ S Hydroxydecanoyl CoA + NAD | peroxisome | 1.1.1.211, 1.1.1.35 | PCCGCIGL_00576 | -
3 hydroxyacyl CoA dehydratase 3 hydroxydecanoyl CoA peroxisomal | S Hydroxydecanoyl CoA ⇌ 2E Decenoyl CoA + H2O | peroxisome | 4.2.1.17, 4.2.1.74 | PCCGCIGL_00576 | -

Genes: PCCGCIGL_04444, PCCGCIGL_00576, PCCGCIGL_06376